Propanoate metabolism in Desulfotalea psychrophila (strain LSv54 / DSM 12343)
Subsystem of Path2Models BMID000000140717, a genome-scale metabolic model of Desulfotalea psychrophila (strain LSv54 / DSM 12343). It holds 15 reactions and 22 genes.
The model assigns no subsystems; reactions are grouped by the KEGG pathway of their KEGG reaction, so a group may be only a fragment of its pathway. Arrows are two-way because the pipeline did not curate directions.

- H(+) + malonyl-CoA(5-) + ADP + phosphate <-> acetyl-CoA(4-) + ATP + bicarbonate in the intracellular. Acetyl-CoA:carbon-dioxide ligase (ADP-forming) (EC 6.4.1.2), encoded by DP1813. KEGG R00742.
- CoA + 3-oxopropanoate + NAD(+) <-> NADH(2-) + CO(2) + acetyl-CoA(4-) in the intracellular. 3-Oxopropanoate:NAD+ oxidoreductase (decarboxylating, CoA-acetylating) (EC 1.2.1.-, 1.2.1.18, 1.2.1.27), encoded by DP1915 or MetaCyc_GJW5_1979_MONOMER. KEGG R00705.
- CO(2) + acetyl-CoA(4-) + NADPH <-> CoA + 3-oxopropanoate + NADP(+) in the intracellular. 3-Oxopropanoate:NADP+ oxidoreductase (decarboxylating, CoA-acetylating) (EC 1.2.1.-, 1.2.1.18), encoded by DP1915. KEGG R00706.
- H(+) + malonyl-CoA(5-) + NADPH <-> CoA + 3-oxopropanoate + NADP(+) in the intracellular. 3-oxopropanoate:NADP+ oxidoreductase (CoA-malonylating) (EC 1.2.1.-, 1.2.1.18, 1.2.1.75), encoded by DP1915. KEGG R00740.
- CoA + NAD(+) + (S)-methylmalonate semialdehyde <-> NADH(2-) + CO(2) + propionyl-CoA(4-) in the intracellular. (S)-Methylmalonate semialdehyde:NAD+ oxidoreductase (CoA-propanoylating) (EC 1.2.1.27), encoded by DP1915. KEGG R00935.
- 2 H(+) + CO(2) + 2 reduced ferredoxin + propionyl-CoA(4-) <-> CoA + 2-oxobutanoate + 2 oxidized ferredoxin in the intracellular. 2-oxobutanoate:ferredoxin 2-oxidoreductase (CoA-propanoylating) (EC 1.2.7.1, 1.2.7.2), encoded by DP1199 or DP1200 or DP1201. KEGG R01199.
- formate + propionyl-CoA(4-) <-> CoA + 2-oxobutanoate in the intracellular. propanoyl-CoA:formate C-propanoyltransferase (EC 2.3.1.54), encoded by DP0616 or DP1823 or DP3027. KEGG R06987.
- H(+) + NADH(2-) + (R)-methylmalonyl-CoA(5-) <-> CoA + NAD(+) + (S)-methylmalonate semialdehyde in the intracellular. 3-Oxopropanoate:NAD+ oxidoreductase (decarboxylating, CoA-acetylating) (EC 1.2.1.18), encoded by DP1915. KEGG R03381.
- H(+) + NADH(2-) + propanal <-> propan-1-ol + NAD(+) in the intracellular. Propane-1,3-diol:NAD+ 1-oxidoreductase (EC 1.1.1.1, 1.1.1.202), encoded by MetaCyc_GJW5_968_MONOMER or MetaCyc_GJW5_978_MONOMER or MetaCyc_GJW5_979_MONOMER or MetaCyc_GJW5_980_MONOMER or MetaCyc_GJW5_1066_MONOMER. KEGG R02377.
- CoA + propanoyl phosphate <-> propionyl-CoA(4-) + phosphate in the intracellular. propanoyl-CoA:phosphate propanoyltransferase (EC 2.3.1.8, 2.3.1.n10), encoded by DP0558. KEGG R00921.
- H(+) + AMP + propionyl-CoA(4-) <-> CoA + propanoyl-AMP(1-) in the intracellular. Propionyladenylate:CoA propionyltransferase (EC 6.2.1.1, 6.2.1.17), encoded by DP0825 or DP0826 or DP2097 or DPPB37. KEGG R00926.
- H(+) + ATP + propionate <-> diphosphate(3-) + propanoyl-AMP(1-) in the intracellular. ATP:propanoate adenylyltransferase (EC 2.8.3.1, 6.2.1.1, 6.2.1.17), encoded by DP0825 or DP0826 or DP2097 or DPPB37. KEGG R01354.
- ATP + propionate <-> propanoyl phosphate + ADP in the intracellular. ATP:propanoate phosphotransferase (EC 2.7.2.1, 2.7.2.15), encoded by DP0559. KEGG R01353.
- ADP + phosphate + succinyl-CoA(5-) <-> CoA + succinate(2-) + ATP in the intracellular. Succinate:CoA ligase (ADP-forming) (EC 6.2.1.4, 6.2.1.5), encoded by DP0284 or DP0286. KEGG R00405.
- H(+) + CoA + succinate(2-) + GTP <-> GDP(2-) + phosphate + succinyl-CoA(5-) in the intracellular. Succinate:CoA ligase (GDP-forming) (EC 6.2.1.4), encoded by DP0284 or DP0286. KEGG R00432.

Genes: DP0284, DP0286, DP1915, MetaCyc_GJW5_1979_MONOMER, DP1813, DP0558, DP0616, DP1823, DP3027, DP0825, DP0826, DP2097, DPPB37, DP0559, DP1199, DP1200, DP1201, MetaCyc_GJW5_968_MONOMER, MetaCyc_GJW5_978_MONOMER, MetaCyc_GJW5_979_MONOMER, MetaCyc_GJW5_980_MONOMER, MetaCyc_GJW5_1066_MONOMER